ophiobolin F biosynthesis in Saccharomyces cerevisiae S288C
Subsystem of OptFlux repository model yeast_7.6, a genome-scale metabolic model of Saccharomyces cerevisiae S288C. It holds 2 reactions and 2 genes.
The model file names no subsystems; reactions are grouped by the subsystem or pathway that their identifiers have in BiGG, VMH, KEGG or MetaCyc, so a group may be only a fragment of its pathway.

1. cis-prenyltransferase step 02 (r_0282)
   geranylgeranyl diphosphate + isopentenyl diphosphate -> diphosphate + pentaprenyl diphosphate  (lipid particle)
   Genes: RER2 [YBR002C] or SRT1 [YMR101C]
   Evidence: PMID 12702274

2. geranylgeranyltranstransferase (r_0461)
   geranylgeranyl diphosphate + isopentenyl diphosphate -> diphosphate + pentaprenyl diphosphate  (cytoplasm)
   Evidence: PMID 15792955

Genes: RER2, SRT1